Cholesterol biosynthesis 1 (Bloch pathway) in Homo sapiens
Subsystem of ecModel (SysBioChalmers/EnzymeConstrained_humanModels), a genome-scale metabolic model of Homo sapiens. It holds 44 reactions and 18 genes.

1. (No1)
   2 H+ [cytosol] + HMG-CoA [cytosol] + 2 NADPH [cytosol] + 0.012077 prot_P04035 [extracellular] → (R)-mevalonate [cytosol] + CoA [cytosol] + 2 NADP+ [cytosol]
   Genes: HMGCR

2. (No1)
   (R)-mevalonate [cytosol] + ATP [cytosol] + 1.2684e-05 prot_Q03426 [extracellular] → (R)-5-phosphomevalonate [cytosol] + ADP [cytosol]
   Genes: MVK

3. (reversible) (No1)
   (R)-5-phosphomevalonate [cytosol] + ATP [cytosol] + 8.1699e-05 prot_Q15126 [extracellular] → (R)-5-diphosphomevalonate [cytosol] + ADP [cytosol]
   Genes: PMVK

4. (No1)
   (R)-5-diphosphomevalonate [cytosol] + ADP [cytosol] + 7.1225e-05 prot_Q15126 [extracellular] → (R)-5-phosphomevalonate [cytosol] + ATP [cytosol]
   Genes: PMVK

5. (No1)
   isopentenyl-pPP [cytosol] + 0.00052809 prot_Q13907 [extracellular] → dimethylallyl-PP [cytosol]
   Genes: IDI1

6. (No1)
   PPi [cytosol] + presqualene-PP [cytosol] + 8.4175e-05 prot_P37268 [extracellular] → 2 farnesyl-PP [cytosol]
   Genes: FDFT1

7. (reversible) (No1)
   2 farnesyl-PP [cytosol] + 8.4175e-05 prot_P37268 [extracellular] → PPi [cytosol] + presqualene-PP [cytosol]
   Genes: FDFT1

8. (No1)
   H+ [cytosol] + NADPH [cytosol] + presqualene-PP [cytosol] + 0.00058113 prot_P37268 [extracellular] → NADP+ [cytosol] + PPi [cytosol] + squalene [cytosol]
   Genes: FDFT1

9. (No1)
   H+ [cytosol] + NADPH [cytosol] + O2 [cytosol] + squalene [cytosol] + 0.015179 prot_Q14534 [extracellular] → H2O [cytosol] + NADP+ [cytosol] + squalene 2,3-oxide [cytosol]
   Genes: SQLE

10. (No1)
   squalene 2,3-oxide [cytosol] + 6.8144e-05 prot_P48449 [extracellular] → lanosterol [cytosol]
   Genes: LSS

11. (No1)
   H+ [cytosol] + lanosterol [cytosol] + NADPH [cytosol] + O2 [cytosol] + 0.044092 prot_Q16850 [extracellular] → 4,4-dimethyl-14alpha-hydroxymethyl-5alpha-cholesta-8,24-dien-3beta-ol [cytosol] + H2O [cytosol] + NADP+ [cytosol]
   Genes: CYP51A1

12. (No1)
   4,4-dimethyl-14alpha-hydroxymethyl-5alpha-cholesta-8,24-dien-3beta-ol [cytosol] + H+ [cytosol] + NADPH [cytosol] + O2 [cytosol] + 0.044092 prot_Q16850 [extracellular] → 4,4-dimethyl-14alpha-formyl-5alpha-cholesta-8,24-dien-3beta-ol [cytosol] + 2 H2O [cytosol] + NADP+ [cytosol]
   Genes: CYP51A1

13. (No1)
   4,4-dimethyl-14alpha-formyl-5alpha-cholesta-8,24-dien-3beta-ol [cytosol] + H+ [cytosol] + NADPH [cytosol] + O2 [cytosol] + 0.044092 prot_Q16850 [extracellular] → 4,4-dimethyl-5alpha-cholesta-8,14,24-trien-3beta-ol [cytosol] + formate [cytosol] + H2O [cytosol] + NADP+ [cytosol]
   Genes: CYP51A1

14. (arm)
   4,4-dimethyl-5alpha-cholesta-8,14,24-trien-3beta-ol + H+ + NADPH → pmet_HMR_1484  (cytosol)
   Genes: LBR or TM7SF2

15. (No1)
   pmet_HMR_1484 [cytosol] + 0.00429 prot_Q14739 [extracellular] → 14-demethyllanosterol [cytosol] + NADP+ [cytosol]
   Genes: LBR

16. (arm)
   14-demethyllanosterol + H+ + NADPH + O2 → pmet_HMR_1490  (cytosol)
   Genes: MSMO1 or FAXDC2

17. (No1)
   pmet_HMR_1490 [cytosol] + 1.177e-05 prot_Q15800 [extracellular] → 4alpha-hydroxymethyl-4beta-methyl-5alpha-cholesta-8,24-dien-3beta-ol [cytosol] + H2O [cytosol] + NADP+ [cytosol]
   Genes: MSMO1

18. (arm)
   4alpha-hydroxymethyl-4beta-methyl-5alpha-cholesta-8,24-dien-3beta-ol + H+ + NADPH + O2 → pmet_HMR_1493  (cytosol)
   Genes: MSMO1 or FAXDC2

19. (No1)
   1.177e-05 prot_Q15800 [extracellular] + pmet_HMR_1493 [cytosol] → 4alpha-formyl-4beta-methyl-5alpha-cholesta-8,24-dien-3beta-ol [cytosol] + 2 H2O [cytosol] + NADP+ [cytosol]
   Genes: MSMO1

20. (arm)
   4alpha-formyl-4beta-methyl-5alpha-cholesta-8,24-dien-3beta-ol + H+ + NADPH + O2 → pmet_HMR_1494  (cytosol)
   Genes: MSMO1 or FAXDC2

21. (No1)
   1.177e-05 prot_Q15800 [extracellular] + pmet_HMR_1494 [cytosol] → 4alpha-carboxy-4beta-methyl-5alpha-cholesta-8,24-dien-3beta-ol [cytosol] + H2O [cytosol] + NADP+ [cytosol]
   Genes: MSMO1

22. (No1)
   4alpha-carboxy-4beta-methyl-5alpha-cholesta-8,24-dien-3beta-ol [cytosol] + NADP+ [cytosol] + 1.1067e-06 prot_Q15738 [extracellular] → 3-keto-4-methylzymosterol [cytosol] + CO2 [cytosol] + H+ [cytosol] + NADPH [cytosol]
   Genes: NSDHL

23. (No1)
   3-keto-4-methylzymosterol [cytosol] + 3 H+ [cytosol] + NADP+ [cytosol] + 4.7893e-05 prot_P56937 [extracellular] → 4alpha-methylzymosterol [cytosol] + NADPH [cytosol]
   Genes: HSD17B7

24. (arm)
   4alpha-methylzymosterol + H+ + NADPH + O2 → pmet_HMR_1502  (cytosol)
   Genes: MSMO1 or FAXDC2

25. (No1)
   1.177e-05 prot_Q15800 [extracellular] + pmet_HMR_1502 [cytosol] → 4alpha-hydroxymethyl-5alpha-cholesta-8,24-dien-3beta-ol [cytosol] + H2O [cytosol] + NADP+ [cytosol]
   Genes: MSMO1

26. (arm)
   4alpha-hydroxymethyl-5alpha-cholesta-8,24-dien-3beta-ol + H+ + NADPH + O2 → pmet_HMR_1503  (cytosol)
   Genes: MSMO1 or FAXDC2

27. (No1)
   1.177e-05 prot_Q15800 [extracellular] + pmet_HMR_1503 [cytosol] → 4alpha-formyl-5alpha-cholesta-8,24-dien-3beta-ol [cytosol] + 2 H2O [cytosol] + NADP+ [cytosol]
   Genes: MSMO1

28. (arm)
   4alpha-formyl-5alpha-cholesta-8,24-dien-3beta-ol + H+ + NADPH + O2 → pmet_HMR_1504  (cytosol)
   Genes: MSMO1 or FAXDC2

29. (No1)
   1.177e-05 prot_Q15800 [extracellular] + pmet_HMR_1504 [cytosol] → 4alpha-carboxy-5alpha-cholesta-8,24-dien-3beta-ol [cytosol] + H2O [cytosol] + NADP+ [cytosol]
   Genes: MSMO1

30. (No1)
   4alpha-carboxy-5alpha-cholesta-8,24-dien-3beta-ol [cytosol] + NADP+ [cytosol] + 1.1067e-06 prot_Q15738 [extracellular] → 5alpha-cholesta-8,24-dien-3-one [cytosol] + CO2 [cytosol] + H+ [cytosol] + NADPH [cytosol]
   Genes: NSDHL

31. (No1)
   5alpha-cholesta-8,24-dien-3-one [cytosol] + H+ [cytosol] + NADPH [cytosol] + 0.00038052 prot_P56937 [extracellular] → NADP+ [cytosol] + zymosterol [cytosol]
   Genes: HSD17B7

32. (No1)
   zymosterol [cytosol] + 0.00065669 prot_Q15125 [extracellular] → 5alpha-cholesta-7,24-dien-3beta-ol [cytosol]
   Genes: EBP

33. (No1)
   5alpha-cholesta-7,24-dien-3beta-ol [cytosol] + H+ [cytosol] + NADPH [cytosol] + O2 [cytosol] + 0.00079365 prot_O75845 [extracellular] → 7-dehydrodesmosterol [cytosol] + 2 H2O [cytosol] + NADP+ [cytosol]
   Genes: SC5D

34. (No1)
   7-dehydrodesmosterol [cytosol] + H+ [cytosol] + NADPH [cytosol] + 0.50547 prot_Q9UBM7 [extracellular] → desmosterol [cytosol] + NADP+ [cytosol]
   Genes: DHCR7

35. (No1)
   desmosterol [cytosol] + H+ [cytosol] + NADPH [cytosol] + 0.0016244 prot_Q15392 [extracellular] → cholesterol [cytosol] + NADP+ [cytosol]
   Genes: DHCR24

36. (No2)
   1.177e-05 prot_Q96IV6 [extracellular] + pmet_HMR_1504 [cytosol] → 4alpha-carboxy-5alpha-cholesta-8,24-dien-3beta-ol [cytosol] + H2O [cytosol] + NADP+ [cytosol]
   Genes: FAXDC2

37. (No2)
   1.177e-05 prot_Q96IV6 [extracellular] + pmet_HMR_1503 [cytosol] → 4alpha-formyl-5alpha-cholesta-8,24-dien-3beta-ol [cytosol] + 2 H2O [cytosol] + NADP+ [cytosol]
   Genes: FAXDC2

38. (No2)
   1.177e-05 prot_Q96IV6 [extracellular] + pmet_HMR_1502 [cytosol] → 4alpha-hydroxymethyl-5alpha-cholesta-8,24-dien-3beta-ol [cytosol] + H2O [cytosol] + NADP+ [cytosol]
   Genes: FAXDC2

39. (reversible) (No1)
   4alpha-methylzymosterol [cytosol] + NADPH [cytosol] + 0.00038052 prot_P56937 [extracellular] → 3-keto-4-methylzymosterol [cytosol] + 3 H+ [cytosol] + NADP+ [cytosol]
   Genes: HSD17B7

40. (No1)
   4alpha-carboxy-4beta-methyl-5alpha-cholesta-8,24-dien-3beta-ol [cytosol] + NAD+ [cytosol] + 1.5288e-07 prot_Q15738 [extracellular] → 3-keto-4-methylzymosterol [cytosol] + CO2 [cytosol] + H+ [cytosol] + NADH [cytosol]
   Genes: NSDHL

41. (No2)
   1.177e-05 prot_Q96IV6 [extracellular] + pmet_HMR_1494 [cytosol] → 4alpha-carboxy-4beta-methyl-5alpha-cholesta-8,24-dien-3beta-ol [cytosol] + H2O [cytosol] + NADP+ [cytosol]
   Genes: FAXDC2

42. (No2)
   1.177e-05 prot_Q96IV6 [extracellular] + pmet_HMR_1493 [cytosol] → 4alpha-formyl-4beta-methyl-5alpha-cholesta-8,24-dien-3beta-ol [cytosol] + 2 H2O [cytosol] + NADP+ [cytosol]
   Genes: FAXDC2

43. (No2)
   pmet_HMR_1490 [cytosol] + 1.177e-05 prot_Q96IV6 [extracellular] → 4alpha-hydroxymethyl-4beta-methyl-5alpha-cholesta-8,24-dien-3beta-ol [cytosol] + H2O [cytosol] + NADP+ [cytosol]
   Genes: FAXDC2

44. (No2)
   pmet_HMR_1484 [cytosol] + 0.00429 prot_O76062 [extracellular] → 14-demethyllanosterol [cytosol] + NADP+ [cytosol]
   Genes: TM7SF2